A KEGG organism pathway
Organism: Arthrobacter sp. ATA002 (Prokaryotes > Bacteria > Actinomycetota > Arthrobacter)
The steps and any description are KEGG's general ones. This genome's genes are matched to them by orthology.
Only part of this genome's gene assignments is listed here.

Reactions
- 2-Oxo-3-hydroxy-4-phosphobutanoate <=> O-Phospho-4-hydroxy-L-threonine. O-Phospho-4-hydroxy-L-threonine + 2-Oxoglutarate <=> 2-Oxo-3-hydroxy-4-phosphobutanoate + L-Glutamate (R05085, EC 2.6.1.52). Catalysed by phosphoserine aminotransferase: serC (OL239_17715).
- D-Ribose 5-phosphate + D-Glyceraldehyde 3-phosphate + L-Glutamine => Pyridoxal phosphate. D-Ribose 5-phosphate + D-Glyceraldehyde 3-phosphate + L-Glutamine <=> Pyridoxal phosphate + L-Glutamate + 3 H2O + Orthophosphate (R10089, EC 4.3.3.6). Catalysed by pyridoxal 5'-phosphate synthase pdxT subunit: pdxT (OL239_08355).

The pathway described above: Vitamin B6 metabolism - Arthrobacter sp. ATA002
KEGG pathway arta00750
Class: Metabolism > Metabolism of cofactors and vitamins
